D-Alanine metabolism in Lactococcus lactis subsp. cremoris UC509.9
Subsystem of Path2Models BMID000000142277, a genome-scale metabolic model of Lactococcus lactis subsp. cremoris UC509.9. It holds 3 reactions and 4 genes.
The model assigns no subsystems; reactions are grouped by the KEGG pathway of their KEGG reaction, so a group may be only a fragment of its pathway. Arrows are two-way because the pipeline did not curate directions.

reaction | equation | compartment | EC | gene rule | PMID
MNXR614_i: D-alanine:D-alanine ligase (ADP-forming) | H(+) + D-alanyl-D-alanine + ADP + phosphate <=> 2 D-alanine zwitterion + ATP | intracellular | 6.3.2.4 | uc509_0359 | -
MNXR626_i: alanine racemase | D-alanine zwitterion <=> L-alanine zwitterion | intracellular | 5.1.1.1 | uc509_0873 | -
MNXR6700_i: D-Alanine:poly(ribitol phosphate) ligase (AMP-forming) | H(+) + diphosphate(3-) + AMP + O-D-alanyl-poly(ribitol phosphate) <=> D-alanine zwitterion + poly(ribitol phosphate) + ATP | intracellular | 6.1.1.13 | uc509_1264 or uc509_1266 | -

Genes: uc509_0359, uc509_0873, uc509_1264, uc509_1266